The Consensus Genome-Scale Metabolic Model of Yeast (hongzhonglu/digital_cell_course): Transport [c, gm]
Organism: Saccharomyces cerevisiae S288C
6 reactions.

- H2O [cytoplasm] <-> H2O [Golgi membrane]. H2O transport, cytoplasm-Golgi membrane, no gene assigned.
- phosphate [cytoplasm] <-> phosphate [Golgi membrane]. phosphate transport, cytoplasm-Golgi membrane, no gene assigned.
- H+ [cytoplasm] <-> H+ [Golgi membrane]. H+ transport, cytoplasm-Golgi membrane, no gene assigned.
- carbon dioxide [cytoplasm] <-> carbon dioxide [Golgi membrane]. carbon dioxide transport, cytoplasm-Golgi membrane, no gene assigned.
- ATP [cytoplasm] <-> ATP [Golgi membrane]. ATP transport, cytoplasm-Golgi membrane, no gene assigned.
- ADP [cytoplasm] <-> ADP [Golgi membrane]. ADP transport, cytoplasm-Golgi membrane, no gene assigned.